Inositol phosphate metabolism in an organism or community that the file does not name
Subsystem of athaliana (AuReMe/aureme_docker), a genome-scale metabolic model of an organism or community that the file does not name. It holds 12 reactions and 46 genes.

1. inositol-3-phosphate synthase isozyme 2 / myo-inositol-1-phosphate synthase 2 / MI-1-P synthase 2 / IPS 2, EC 5.5.1.4
   Inositol 1-phosphate ⇌ D-Glucose 6-phosphate  (cytosol)
   Genes: Q38862_AT2G22240 or F4IIN3_AT2G22240 or Q56X07_AT2G22240 or P42801_AT4G39800 or C4PW05_AT4G39800 or C4PW08_AT4G39800 or C4PW06_AT4G39800 or C4PW12_AT4G39800 or C4PW34_AT4G39800 or Q0WMH0_AT4G39800 or Q9LX12_AT5G10170

2. phosphatidylinositol 3-kinase (PI3K), EC 2.7.1.137
   ATP_c + 1-Phosphatidyl-D-myo-inositol → ADP_c + 1-Phosphatidyl-1D-myo-inositol 3-phosphate  (cytosol)
   Genes: P42339_AT1G60490 or Q8RXR0_AT1G60490 or Q56YM3_AT1G60490

3. protein kinase (ADK1), EC 2.7.1.158
   1D-myo-Inositol 1,3,4,5,6-pentakisphosphate + ATP_c → myo-Inositol hexakisphosphate + ADP_c  (cytosol)

4. ATPI4K ALPHA (Arabidopsis thaliana phosphatidylinositol 4-kinase alpha); inositol or phosphatidylinositol kinase, EC 2.7.1.67
   ATP_c + 1-Phosphatidyl-D-myo-inositol → ADP_c + 1-Phosphatidyl-1D-myo-inositol 4-phosphate  (cytosol)
   Genes: Q9SXA1_AT1G49340

5. phosphatidylinositol-4-phosphate 5-kinase family protein, EC 2.7.1.68
   ATP_c + 1-Phosphatidyl-1D-myo-inositol 4-phosphate → ADP_c + 1-Phosphatidyl-D-myo-inositol 4,5-bisphosphate  (cytosol)
   Genes: Q9SUI2_AT1G10900 or Q56YP2_AT1G21980 or Q8RY89_AT1G60890 or F4HRM3_AT1G60890 or Q9SSJ8_AT1G71010 or Q8L796_AT1G77740 or Q570A6_AT1G77740 or O48709_AT2G26420 or Q9SLG9_AT2G41210 or Q9SFB8_AT3G07960 or Q0WN55_AT3G07960 or Q8L850_AT3G09920 or Q9LUM0_AT3G14270 or Q9M1K2_AT3G56960 or Q0WUR5_AT4G33240 or F4JW01_AT4G33240 or F4JW00_AT4G33240

6. inositol-1(or 4)-monophosphatase, putative / inositol monophosphatase, putative / IMPase, putative, EC 3.1.3.25
   Inositol 1-phosphate + H2O_c ⇌ myo-Inositol + Orthophosphate_c  (cytosol)
   Genes: Q9M8S8_AT3G02870 or F4IYH1_AT3G02870 or B3H749_AT3G02870

7. MIOX1 (MYO-INISITOL OXYGENASE), oxidoreductase, EC 1.13.99.1
   myo-Inositol + Oxygen_c → D-Glucuronate + H2O_c  (cytosol)
   Genes: Q8L799_AT1G14520 or Q0WLQ4_AT1G14520 or F4HW72_AT1G14520 or O82200_AT2G19800 or B4F7Q2_AT2G19800 or Q8H1S0_AT4G26260 or Q9FJU4_AT5G56640

8. inositol-1(or 4)-monophosphatase, putative / inositol monophosphatase, putative / IMPase, putative, EC 3.1.3.25
   myo-Inositol 4-phosphate + H2O_c → myo-Inositol + Orthophosphate_c  (cytosol)
   Genes: Q9M8S8_AT3G02870 or F4IYH1_AT3G02870 or B3H749_AT3G02870

9. inositol-1(or 4)-monophosphatase, putative / inositol monophosphatase, putative / IMPase, putative, EC 3.1.3.25
   1D-myo-Inositol 3-phosphate + H2O_c → myo-Inositol + Orthophosphate_c  (cytosol)
   Genes: Q9M8S8_AT3G02870 or F4IYH1_AT3G02870 or B3H749_AT3G02870

10. 3(2),5-bisphosphate nucleotidase, EC 3.1.3.57
   1D-myo-Inositol 1,4-bisphosphate + H2O_c → myo-Inositol 4-phosphate + Orthophosphate_c  (cytosol)
   Genes: Q42546_AT5G63980

11. 3(2),5-bisphosphate nucleotidase, EC 3.1.3.57
   1D-myo-Inositol 1,3,4-trisphosphate + H2O_c → D-myo-Inositol 3,4-bisphosphate + Orthophosphate_c  (cytosol)
   Genes: Q42546_AT5G63980

12. expressed protein, EC 3.1.3.67
   Phosphatidylinositol-3,4,5-trisphosphate + H2O_c → 1-Phosphatidyl-D-myo-inositol 4,5-bisphosphate + Orthophosphate_c  (cytosol)
   Genes: Q9LT75_AT3G19420 or Q8GZT8_AT3G19420 or Q8H106_AT3G50110

Genes: Q38862_AT2G22240, F4IIN3_AT2G22240, Q56X07_AT2G22240, P42801_AT4G39800, C4PW05_AT4G39800, C4PW08_AT4G39800, C4PW06_AT4G39800, C4PW12_AT4G39800, C4PW34_AT4G39800, Q0WMH0_AT4G39800, Q9LX12_AT5G10170, Q9M8S8_AT3G02870, F4IYH1_AT3G02870, B3H749_AT3G02870, P42339_AT1G60490, Q8RXR0_AT1G60490, Q56YM3_AT1G60490, Q42546_AT5G63980, Q9SUI2_AT1G10900, Q56YP2_AT1G21980, Q8RY89_AT1G60890, F4HRM3_AT1G60890, Q9SSJ8_AT1G71010, Q8L796_AT1G77740, Q570A6_AT1G77740, O48709_AT2G26420, Q9SLG9_AT2G41210, Q9SFB8_AT3G07960, Q0WN55_AT3G07960, Q8L850_AT3G09920, Q9LUM0_AT3G14270, Q9M1K2_AT3G56960, Q0WUR5_AT4G33240, F4JW01_AT4G33240, F4JW00_AT4G33240, Q9LT75_AT3G19420, Q8GZT8_AT3G19420, Q8H106_AT3G50110, Q9SXA1_AT1G49340, Q8L799_AT1G14520, Q0WLQ4_AT1G14520, F4HW72_AT1G14520, O82200_AT2G19800, B4F7Q2_AT2G19800, Q8H1S0_AT4G26260, Q9FJU4_AT5G56640